# Metabolic pathways - Pseudomonas sp. HS6 (part 3 of 9)
KEGG pathway pshs01100
Organism: Pseudomonas sp. HS6 (Prokaryotes > Bacteria > other Gammaproteobacteria > Pseudomonas)
Projected from a reference pathway through KEGG orthologs, so not all of it need apply to this organism.

[Methylcitrate cycle (module M00982, complete in this genome)]
5) (2S,3R)-3-Hydroxybutane-1,2,3-tricarboxylate <=> Succinate. (2S,3R)-3-Hydroxybutane-1,2,3-tricarboxylate <=> Pyruvate + Succinate (R00409, EC 4.1.3.30). Catalysed by isocitrate/methylisocitrate lyase: aceA (JJN09_09060); methylisocitrate lyase: prpB (JJN09_27310).
6) Succinate <=> Fumarate. Reaction R02164 (JJN09_24775, JJN09_24780, sdhC, sdhD), as in step 8 of module M00009.
7) Fumarate <=> (S)-Malate. Reaction R01082 (JJN09_13935, JJN09_03085, JJN09_17520), as in step 9 of module M00009.
8) (S)-Malate <=> Oxaloacetate. Reaction R00361 (mqo), as in step 10 of module M00009.

[Deoxyribonucleotide biosynthesis, ADP/GDP/CDP/UDP => dATP/dGTP/dCTP/dUTP (module M00053, complete in this genome)]
1) ADP <=> dADP. dADP + Thioredoxin disulfide + H2O <=> Thioredoxin + ADP (R02017, EC 1.17.4.1). Catalysed by ribonucleoside-diphosphate reductase alpha chain: JJN09_16685; ribonucleoside-diphosphate reductase beta chain: JJN09_14775.
2) dADP <=> dATP. ATP + dADP <=> ADP + dATP (R01137, EC 2.7.4.6). Catalysed by nucleoside-diphosphate kinase: ndk (JJN09_13110).
3) New starting compound: GDP <=> dGDP. dGDP + Thioredoxin disulfide + H2O <=> GDP + Thioredoxin (R02019, EC 1.17.4.1). Catalysed by ribonucleoside-diphosphate reductase alpha chain: JJN09_16685; ribonucleoside-diphosphate reductase beta chain: JJN09_14775.
4) dGDP <=> dGTP. ATP + dGDP <=> ADP + dGTP (R01857, EC 2.7.4.6). Catalysed by nucleoside-diphosphate kinase: ndk.
5) New starting compound: CDP <=> dCDP. dCDP + Thioredoxin disulfide + H2O <=> Thioredoxin + CDP (R02024, EC 1.17.4.1). Catalysed by ribonucleoside-diphosphate reductase alpha chain: JJN09_16685; ribonucleoside-diphosphate reductase beta chain: JJN09_14775.
6) dCDP <=> dCTP. ATP + dCDP <=> ADP + dCTP (R02326, EC 2.7.4.6). Catalysed by nucleoside-diphosphate kinase: ndk.
7) New starting compound: UDP <=> dUDP. dUDP + Thioredoxin disulfide + H2O <=> Thioredoxin + UDP (R02018, EC 1.17.4.1). Catalysed by ribonucleoside-diphosphate reductase alpha chain: JJN09_16685; ribonucleoside-diphosphate reductase beta chain: JJN09_14775.
8) dUDP <=> dUTP. ATP + dUDP <=> ADP + dUTP (R02331, EC 2.7.4.6). Catalysed by nucleoside-diphosphate kinase: ndk.

[Gluconeogenesis, oxaloacetate => fructose-6P (module M00003, complete in this genome)]
1) Oxaloacetate <=> Phosphoenolpyruvate. ATP + Oxaloacetate <=> ADP + Phosphoenolpyruvate + CO2 (R00341, EC 4.1.1.49). Catalysed by phosphoenolpyruvate carboxykinase (ATP): JJN09_25595.
2) Phosphoenolpyruvate <=> 2-Phospho-D-glycerate. 2-Phospho-D-glycerate <=> Phosphoenolpyruvate + H2O (R00658, EC 4.2.1.11). Catalysed by enolase 1/2/3: eno (JJN09_01755).
3) 2-Phospho-D-glycerate <=> 3-Phospho-D-glycerate (R01518, EC 5.4.2.12). Catalysed by 2,3-bisphosphoglycerate-independent phosphoglycerate mutase: JJN09_25240.
4) 3-Phospho-D-glycerate <=> 3-Phospho-D-glyceroyl phosphate. ATP + 3-Phospho-D-glycerate <=> ADP + 3-Phospho-D-glyceroyl phosphate (R01512, EC 2.7.2.3). Catalysed by phosphoglycerate kinase: JJN09_20930.
5) 3-Phospho-D-glyceroyl phosphate <=> D-Glyceraldehyde 3-phosphate. D-Glyceraldehyde 3-phosphate + Orthophosphate + NAD+ <=> 3-Phospho-D-glyceroyl phosphate + NADH + H+ (R01061, EC 1.2.1.12). Catalysed by glyceraldehyde 3-phosphate dehydrogenase (phosphorylating): JJN09_10745, gap (JJN09_14335).
6) D-Glyceraldehyde 3-phosphate <=> Glycerone phosphate (R01015, EC 5.3.1.1). Catalysed by triosephosphate isomerase (TIM): JJN09_03480.
7) Glycerone phosphate + D-Glyceraldehyde 3-phosphate <=> D-Fructose 1,6-bisphosphate. D-Fructose 1,6-bisphosphate <=> Glycerone phosphate + D-Glyceraldehyde 3-phosphate (R01068, EC 4.1.2.13). Catalysed by fructose-bisphosphate aldolase, class II: fba (JJN09_20915).
8) D-Fructose 1,6-bisphosphate <=> D-Fructose 6-phosphate. D-Fructose 1,6-bisphosphate + H2O <=> D-Fructose 6-phosphate + Orthophosphate (R00762, EC 3.1.3.11). Catalysed by fructose-1,6-bisphosphatase I: JJN09_25150.

[Benzoate degradation, benzoate => catechol / methylbenzoate => methylcatechol (module M00551, complete in this genome)]
1) Benzoate <=> (1R,6S)-1,6-Dihydroxycyclohexa-2,4-diene-1-carboxylate. Benzoate + NADH + H+ + Oxygen <=> (1R,6S)-1,6-Dihydroxycyclohexa-2,4-diene-1-carboxylate + NAD+ (R05621, EC 1.14.12.10). Catalysed by benzoate/toluate 1,2-dioxygenase subunit alpha: benA (JJN09_12595); benzoate/toluate 1,2-dioxygenase subunit beta: benB (JJN09_12600); benzoate/toluate 1,2-dioxygenase reductase component: JJN09_12605.
2) (1R,6S)-1,6-Dihydroxycyclohexa-2,4-diene-1-carboxylate <=> Catechol. (1R,6S)-1,6-Dihydroxycyclohexa-2,4-diene-1-carboxylate + NAD+ <=> Catechol + NADH + CO2 + H+ (R00813, EC 1.3.1.25). Catalysed by dihydroxycyclohexadiene carboxylate dehydrogenase: JJN09_12610.
3) New starting compound: Toluate <=> cis-1,2-Dihydroxy-4-methylcyclohexa-3,5-diene-1-carboxylate. Toluate + Oxygen + NADH + H+ <=> cis-1,2-Dihydroxy-4-methylcyclohexa-3,5-diene-1-carboxylate + NAD+ (R05290, EC 1.14.12.-). Catalysed by benzoate/toluate 1,2-dioxygenase subunit alpha: benA; benzoate/toluate 1,2-dioxygenase subunit beta: benB; benzoate/toluate 1,2-dioxygenase reductase component: JJN09_12605.
4) cis-1,2-Dihydroxy-4-methylcyclohexa-3,5-diene-1-carboxylate <=> 4-Methylcatechol. cis-1,2-Dihydroxy-4-methylcyclohexa-3,5-diene-1-carboxylate + NAD+ <=> 4-Methylcatechol + CO2 + NADH + H+ (R05292, EC 1.3.1.67). Catalysed by dihydroxycyclohexadiene carboxylate dehydrogenase: JJN09_12610.
5) New starting compound: o-Toluate <=> 1,2-Dihydroxy-6-methylcyclohexa-3,5-dienecarboxylate. o-Toluate + Oxygen + NADH + H+ <=> 1,2-Dihydroxy-6-methylcyclohexa-3,5-dienecarboxylate + NAD+ (R05428, EC 1.14.12.-). Catalysed by benzoate/toluate 1,2-dioxygenase subunit alpha: benA; benzoate/toluate 1,2-dioxygenase subunit beta: benB; benzoate/toluate 1,2-dioxygenase reductase component: JJN09_12605.
6) 1,2-Dihydroxy-6-methylcyclohexa-3,5-dienecarboxylate <=> 2,3-Dihydroxytoluene. 1,2-Dihydroxy-6-methylcyclohexa-3,5-dienecarboxylate + NAD+ <=> 2,3-Dihydroxytoluene + NADH + CO2 + H+ (R05314, EC 1.3.1.68). Catalysed by dihydroxycyclohexadiene carboxylate dehydrogenase: JJN09_12610.
7) New starting compound: m-Methylbenzoate <=> 1,6-Dihydroxy-5-methylcyclohexa-2,4-dienecarboxylate. m-Methylbenzoate + NADH + Oxygen + H+ <=> 1,6-Dihydroxy-5-methylcyclohexa-2,4-dienecarboxylate + NAD+ (R05665, EC 1.14.12.-). Catalysed by benzoate/toluate 1,2-dioxygenase subunit alpha: benA; benzoate/toluate 1,2-dioxygenase subunit beta: benB; benzoate/toluate 1,2-dioxygenase reductase component: JJN09_12605.
8) 1,6-Dihydroxy-5-methylcyclohexa-2,4-dienecarboxylate <=> 2,3-Dihydroxytoluene. 1,6-Dihydroxy-5-methylcyclohexa-2,4-dienecarboxylate + NAD+ <=> 2,3-Dihydroxytoluene + CO2 + NADH + H+ (R05309, EC 1.3.1.-). Catalysed by dihydroxycyclohexadiene carboxylate dehydrogenase: JJN09_12610.

[Siroheme biosynthesis, glutamyl-tRNA => siroheme (module M00846, complete in this genome)]
1) L-Glutamyl-tRNA(Glu) <=> (S)-4-Amino-5-oxopentanoate. Reaction R04109 (JJN09_27965), as in step 2 of module M00121.
2) (S)-4-Amino-5-oxopentanoate <=> 5-Aminolevulinate. Reaction R02272 (hemL), as in step 3 of module M00121.
3) 5-Aminolevulinate <=> Porphobilinogen. Reaction R00036 (hemB), as in step 4 of module M00121.
4) Porphobilinogen <=> Hydroxymethylbilane. Reaction R00084 (hemC), as in step 5 of module M00121.
5) Hydroxymethylbilane <=> Uroporphyrinogen III. Reaction R03165 (JJN09_18900), as in step 6 of module M00121.
6) Uroporphyrinogen III <=> Precorrin 2. 2 S-Adenosyl-L-methionine + Uroporphyrinogen III <=> 2 S-Adenosyl-L-homocysteine + Precorrin 2 (R03194, EC 2.1.1.107). Catalysed by uroporphyrin-III C-methyltransferase / precorrin-2 dehydrogenase / sirohydrochlorin ferrochelatase: cobA (JJN09_08955); uroporphyrin-III C-methyltransferase: cobA (JJN09_27230); uroporphyrin-III C-methyltransferase: JJN09_18895.
7) Precorrin 2 <=> Sirohydrochlorin. Precorrin 2 + NAD+ <=> Sirohydrochlorin + NADH + H+ (R03947, EC 1.3.1.76). Catalysed by uroporphyrin-III C-methyltransferase / precorrin-2 dehydrogenase / sirohydrochlorin ferrochelatase: cobA.
8) Sirohydrochlorin <=> Siroheme. Siroheme + 2 H+ <=> Fe2+ + Sirohydrochlorin (R02864, EC 4.99.1.4). Catalysed by uroporphyrin-III C-methyltransferase / precorrin-2 dehydrogenase / sirohydrochlorin ferrochelatase: cobA.

[PreQ1 biosynthesis, GTP => 7-Aminomethyl-7-deazaguanine (module M00988, complete in this genome)]
1) GTP <=> Formamidopyrimidine nucleoside triphosphate. Reaction R00428 (folE, JJN09_19895), as in step 1 of module M00126.
2) Formamidopyrimidine nucleoside triphosphate <=> 2,5-Diaminopyrimidine nucleoside triphosphate. Reaction R05046 (folE, JJN09_19895), as in step 2 of module M00126.
3) 2,5-Diaminopyrimidine nucleoside triphosphate <=> 2,5-Diamino-6-(5'-triphosphoryl-3',4'-trihydroxy-2'-oxopentyl)-amino-4-oxopyrimidine. Reaction R05048 (folE, JJN09_19895), as in step 3 of module M00126.
4) 2,5-Diamino-6-(5'-triphosphoryl-3',4'-trihydroxy-2'-oxopentyl)-amino-4-oxopyrimidine <=> 7,8-Dihydroneopterin 3'-triphosphate. Reaction R04639 (folE, JJN09_19895), as in step 4 of module M00126.
5) 7,8-Dihydroneopterin 3'-triphosphate <=> 6-Carboxy-5,6,7,8-tetrahydropterin. 7,8-Dihydroneopterin 3'-triphosphate + H2O <=> 6-Carboxy-5,6,7,8-tetrahydropterin + Acetaldehyde + Triphosphate (R09959, EC 4.1.2.50). Catalysed by 6-pyruvoyltetrahydropterin/6-carboxytetrahydropterin synthase: queD (JJN09_09975).
6) 6-Carboxy-5,6,7,8-tetrahydropterin <=> 7-Carboxy-7-carbaguanine. 6-Carboxy-5,6,7,8-tetrahydropterin <=> 7-Carboxy-7-carbaguanine + Ammonia (R10002, EC 4.3.99.3). Catalysed by 7-carboxy-7-deazaguanine synthase: queE (JJN09_14210).
7) 7-Carboxy-7-carbaguanine <=> 7-Cyano-7-carbaguanine. 2 ATP + Ammonia + 7-Carboxy-7-carbaguanine <=> 2 AMP + 2 Diphosphate + 7-Cyano-7-carbaguanine (R09978, EC 6.3.4.20). Catalysed by 7-cyano-7-deazaguanine synthase: queC (JJN09_14215).
8) 7-Cyano-7-carbaguanine <=> 7-Aminomethyl-7-carbaguanine. 7-Aminomethyl-7-carbaguanine + 2 NADP+ <=> 7-Cyano-7-carbaguanine + 2 NADPH + 2 H+ (R07605, EC 1.7.1.13). Catalysed by 7-cyano-7-deazaguanine reductase: queF (JJN09_10685).

[Shikimate pathway, phosphoenolpyruvate + erythrose-4P => chorismate (module M00022, complete in this genome)]
1) Phosphoenolpyruvate + D-Erythrose 4-phosphate <=> 2-Dehydro-3-deoxy-D-arabino-heptonate 7-phosphate. Phosphoenolpyruvate + D-Erythrose 4-phosphate + H2O <=> 2-Dehydro-3-deoxy-D-arabino-heptonate 7-phosphate + Orthophosphate (R01826, EC 2.5.1.54). Catalysed by 3-deoxy-7-phosphoheptulonate synthase: JJN09_04440, JJN09_17905, JJN09_17995.
2) 2-Dehydro-3-deoxy-D-arabino-heptonate 7-phosphate <=> 3-Dehydroquinate. 2-Dehydro-3-deoxy-D-arabino-heptonate 7-phosphate <=> 3-Dehydroquinate + Orthophosphate (R03083, EC 4.2.3.4). Catalysed by 3-dehydroquinate synthase: JJN09_05350, aroB (JJN09_16425).
3) 3-Dehydroquinate <=> 3-Dehydroshikimate. 3-Dehydroquinate <=> 3-Dehydroshikimate + H2O (R03084, EC 4.2.1.10). Catalysed by 3-dehydroquinate dehydratase II: aroQ (JJN09_15355), aroQ (JJN09_22225).
4) 3-Dehydroshikimate <=> Shikimate. Shikimate + NADP+ <=> 3-Dehydroshikimate + NADPH + H+ (R02413, EC 1.1.1.25). Catalysed by shikimate dehydrogenase: JJN09_09645, aroE (JJN09_26060).
5) Shikimate <=> Shikimate 3-phosphate. ATP + Shikimate <=> ADP + Shikimate 3-phosphate (R02412, EC 2.7.1.71). Catalysed by shikimate kinase: aroK (JJN09_16430).
6) Shikimate 3-phosphate <=> 5-O-(1-Carboxyvinyl)-3-phosphoshikimate. Phosphoenolpyruvate + Shikimate 3-phosphate <=> Orthophosphate + 5-O-(1-Carboxyvinyl)-3-phosphoshikimate (R03460, EC 2.5.1.19). Catalysed by cyclohexadieny/prephenate dehydrogenase / 3-phosphoshikimate 1-carboxyvinyltransferase: JJN09_17615.
7) 5-O-(1-Carboxyvinyl)-3-phosphoshikimate <=> Chorismate. 5-O-(1-Carboxyvinyl)-3-phosphoshikimate <=> Chorismate + Orthophosphate (R01714, EC 4.2.3.5). Catalysed by chorismate synthase: aroC (JJN09_28805).

[Pyridoxal phosphate biosynthesis, erythrose-4P => pyridoxal-P (module M00124, complete in this genome)]
1) D-Erythrose 4-phosphate <=> 4-Phospho-D-erythronate. D-Erythrose 4-phosphate + NAD+ + H2O <=> 4-Phospho-D-erythronate + NADH + H+ (R01825, EC 1.2.1.72). Catalysed by D-erythrose 4-phosphate dehydrogenase: epd (JJN09_20935).
2) 4-Phospho-D-erythronate <=> 2-Oxo-3-hydroxy-4-phosphobutanoate. 4-Phospho-D-erythronate + NAD+ <=> 2-Oxo-3-hydroxy-4-phosphobutanoate + NADH + H+ (R04210, EC 1.1.1.290). Catalysed by erythronate-4-phosphate dehydrogenase: pdxB (JJN09_10855).
3) 2-Oxo-3-hydroxy-4-phosphobutanoate <=> O-Phospho-4-hydroxy-L-threonine. O-Phospho-4-hydroxy-L-threonine + 2-Oxoglutarate <=> 2-Oxo-3-hydroxy-4-phosphobutanoate + L-Glutamate (R05085, EC 2.6.1.52). Catalysed by phosphoserine aminotransferase: serC (JJN09_17600).
4) O-Phospho-4-hydroxy-L-threonine <=> 2-Amino-3-oxo-4-phosphonooxybutyrate. O-Phospho-4-hydroxy-L-threonine + NAD+ <=> 2-Amino-3-oxo-4-phosphonooxybutyrate + NADH + H+ (R05681, EC 1.1.1.262). Catalysed by 4-hydroxythreonine-4-phosphate dehydrogenase: pdxA (JJN09_20275).
5) 2-Amino-3-oxo-4-phosphonooxybutyrate <=> 3-Amino-2-oxopropyl phosphate. 2-Amino-3-oxo-4-phosphonooxybutyrate <=> 3-Amino-2-oxopropyl phosphate + CO2 (R07406, EC 1.1.1.262). Catalysed by 4-hydroxythreonine-4-phosphate dehydrogenase: pdxA.
6) 3-Amino-2-oxopropyl phosphate <=> Pyridoxine phosphate. 3-Amino-2-oxopropyl phosphate + 1-Deoxy-D-xylulose 5-phosphate <=> Pyridoxine phosphate + Orthophosphate + 2 H2O (R05838, EC 2.6.99.2). Catalysed by pyridoxine 5-phosphate synthase: pdxJ (JJN09_02345).
7) Pyridoxine phosphate <=> Pyridoxal phosphate. Pyridoxine phosphate + Oxygen <=> Hydrogen peroxide + Pyridoxal phosphate (R00278, EC 1.4.3.5). Catalysed by pyridoxamine 5'-phosphate oxidase: pdxH (JJN09_01165).

[Betaine degradation, bacteria, betaine => pyruvate (module M00975, complete in this genome)]
1) Betaine <=> N,N-Dimethylglycine. Betaine + NADH + H+ + Oxygen <=> N,N-Dimethylglycine + NAD+ + Formaldehyde + H2O (R13016, EC 1.14.13.251). Catalysed by glycine betaine monooxygenase A: gbcA (JJN09_20700); glycine betaine monooxygenase B: gbcB (JJN09_20695).
2) N,N-Dimethylglycine <=> Sarcosine. N,N-Dimethylglycine + 2 Oxidized ferredoxin + H2O <=> Sarcosine + Formaldehyde + 2 Reduced ferredoxin + 2 H+ (R13028, EC 1.5.7.3). Catalysed by N,N-dimethylglycine/sarcosine dehydrogenase: dgcA (JJN09_20735); N,N-dimethylglycine/sarcosine dehydrogenase ferredoxin subunit: dgcB (JJN09_20730); N,N-dimethylglycine/sarcosine catabolism electron transfer flavoprotein subunit alpha: JJN09_20725; N,N-dimethylglycine/sarcosine catabolism electron transfer flavoprotein subunit beta: JJN09_20720.
3) Sarcosine <=> Glycine. Sarcosine + H2O + Oxygen <=> Glycine + Formaldehyde + Hydrogen peroxide (R00610, EC 1.5.3.1). Catalysed by sarcosine oxidase, subunit alpha: JJN09_20660; sarcosine oxidase, subunit beta: JJN09_20670; sarcosine oxidase, subunit delta: JJN09_20665; sarcosine oxidase, subunit gamma: soxG (JJN09_20655). Alternatively: Sarcosine + Tetrahydrofolate + Oxygen <=> Glycine + 5,10-Methylenetetrahydrofolate + Hydrogen peroxide (R12967, EC 1.5.3.24). Catalysed by sarcosine oxidase, subunit alpha: JJN09_20660; sarcosine oxidase, subunit beta: JJN09_20670; sarcosine oxidase, subunit delta: JJN09_20665; sarcosine oxidase, subunit gamma: soxG. Alternatively: Sarcosine + 2 Oxidized ferredoxin + H2O <=> Glycine + Formaldehyde + 2 Reduced ferredoxin + 2 H+ (R13029, EC 1.5.7.3). Catalysed by N,N-dimethylglycine/sarcosine dehydrogenase: dgcA; N,N-dimethylglycine/sarcosine dehydrogenase ferredoxin subunit: dgcB; N,N-dimethylglycine/sarcosine catabolism electron transfer flavoprotein subunit alpha: JJN09_20725; N,N-dimethylglycine/sarcosine catabolism electron transfer flavoprotein subunit beta: JJN09_20720.
4) Glycine <=> L-Serine. 5,10-Methylenetetrahydrofolate + Glycine + H2O <=> Tetrahydrofolate + L-Serine (R00945, EC 2.1.2.1). Catalysed by glycine hydroxymethyltransferase: JJN09_20675, JJN09_22085.
5) L-Serine <=> Pyruvate. L-Serine <=> Pyruvate + Ammonia (R00220, EC 4.3.1.17, 4.3.1.19). Catalysed by L-serine dehydratase: JJN09_02735, JJN09_14245, JJN09_20800; threonine dehydratase: ilvA (JJN09_06160), JJN09_11995, ilvA (JJN09_21500); L-serine/L-threonine ammonia-lyase: JJN09_08675.

[UDP-MurNAc biosynthesis, Fru-6P => UDP-MurNAc (module M00995, complete in this genome)]
1) D-Fructose 6-phosphate <=> D-Glucosamine 6-phosphate. L-Glutamine + D-Fructose 6-phosphate <=> L-Glutamate + D-Glucosamine 6-phosphate (R00768, EC 2.6.1.16). Catalysed by glutamine---fructose-6-phosphate transaminase (isomerizing): JJN09_02315, glmS (JJN09_25820).
2) D-Glucosamine 6-phosphate <=> alpha-D-Glucosamine 1-phosphate. alpha-D-Glucosamine 1-phosphate <=> D-Glucosamine 6-phosphate (R02060, EC 5.4.2.10). Catalysed by phosphoglucosamine mutase: glmM (JJN09_03485).
3) alpha-D-Glucosamine 1-phosphate <=> N-Acetyl-alpha-D-glucosamine 1-phosphate. Acetyl-CoA + alpha-D-Glucosamine 1-phosphate <=> CoA + N-Acetyl-alpha-D-glucosamine 1-phosphate (R05332, EC 2.3.1.157). Catalysed by bifunctional UDP-N-acetylglucosamine pyrophosphorylase / glucosamine-1-phosphate N-acetyltransferase: glmU (JJN09_25830).
4) N-Acetyl-alpha-D-glucosamine 1-phosphate <=> UDP-N-acetyl-alpha-D-glucosamine. UTP + N-Acetyl-alpha-D-glucosamine 1-phosphate <=> Diphosphate + UDP-N-acetyl-alpha-D-glucosamine (R00416, EC 2.7.7.23). Catalysed by bifunctional UDP-N-acetylglucosamine pyrophosphorylase / glucosamine-1-phosphate N-acetyltransferase: glmU.
5) UDP-N-acetyl-alpha-D-glucosamine <=> UDP-N-acetyl-3-(1-carboxyvinyl)-D-glucosamine. Phosphoenolpyruvate + UDP-N-acetyl-alpha-D-glucosamine <=> UDP-N-acetyl-3-(1-carboxyvinyl)-D-glucosamine + Orthophosphate (R00660, EC 2.5.1.7). Catalysed by UDP-N-acetylglucosamine 1-carboxyvinyltransferase: murA (JJN09_02985).
6) UDP-N-acetyl-3-(1-carboxyvinyl)-D-glucosamine <=> UDP-N-acetylmuramate. UDP-N-acetylmuramate + NAD+ <=> UDP-N-acetyl-3-(1-carboxyvinyl)-D-glucosamine + NADH + H+ (R03191, EC 1.3.1.98). Catalysed by UDP-N-acetylmuramate dehydrogenase: murB (JJN09_17095). Alternatively: UDP-N-acetylmuramate + NADP+ <=> UDP-N-acetyl-3-(1-carboxyvinyl)-D-glucosamine + NADPH + H+ (R03192, EC 1.3.1.98). Catalysed by UDP-N-acetylmuramate dehydrogenase: murB.

[Tryptophan biosynthesis, chorismate => tryptophan (module M00023, complete in this genome)]
1) Chorismate <=> Anthranilate. Chorismate + Ammonia <=> Anthranilate + Pyruvate + H2O (R00985, EC 4.1.3.27). Catalysed by anthranilate synthase component I: JJN09_20195; anthranilate synthase component II: JJN09_20185. Alternatively: Chorismate + L-Glutamine <=> Anthranilate + Pyruvate + L-Glutamate (R00986, EC 4.1.3.27). Catalysed by anthranilate synthase component I: JJN09_20195; anthranilate synthase component II: JJN09_20185.
2) Anthranilate <=> N-(5-Phospho-D-ribosyl)anthranilate. N-(5-Phospho-D-ribosyl)anthranilate + Diphosphate <=> Anthranilate + 5-Phospho-alpha-D-ribose 1-diphosphate (R01073, EC 2.4.2.18). Catalysed by anthranilate phosphoribosyltransferase: trpD (JJN09_20180).
3) N-(5-Phospho-D-ribosyl)anthranilate <=> 1-(2-Carboxyphenylamino)-1-deoxy-D-ribulose 5-phosphate (R03509, EC 5.3.1.24). Catalysed by phosphoribosylanthranilate isomerase: JJN09_23535.
4) 1-(2-Carboxyphenylamino)-1-deoxy-D-ribulose 5-phosphate <=> Indoleglycerol phosphate. 1-(2-Carboxyphenylamino)-1-deoxy-D-ribulose 5-phosphate <=> Indoleglycerol phosphate + CO2 + H2O (R03508, EC 4.1.1.48). Catalysed by indole-3-glycerol phosphate synthase: trpC (JJN09_20175).
5) Indoleglycerol phosphate <=> L-Tryptophan. L-Serine + Indoleglycerol phosphate <=> L-Tryptophan + D-Glyceraldehyde 3-phosphate + H2O (R02722, EC 4.2.1.20). Catalysed by tryptophan synthase alpha chain: JJN09_26455; tryptophan synthase beta chain: trpB (JJN09_26450).

[Ornithine biosynthesis, glutamate => ornithine (module M00028, complete in this genome)]
1) L-Glutamate <=> N-Acetyl-L-glutamate. Acetyl-CoA + L-Glutamate <=> CoA + N-Acetyl-L-glutamate (R00259, EC 2.3.1.1). Catalysed by glutamate N-acetyltransferase / amino-acid N-acetyltransferase: argJ (JJN09_14075); amino-acid N-acetyltransferase: argA (JJN09_18570).
2) N-Acetyl-L-glutamate <=> N-Acetyl-L-glutamate 5-phosphate. ATP + N-Acetyl-L-glutamate <=> ADP + N-Acetyl-L-glutamate 5-phosphate (R02649, EC 2.7.2.8). Catalysed by acetylglutamate kinase: argB (JJN09_19290).
3) N-Acetyl-L-glutamate 5-phosphate <=> N-Acetyl-L-glutamate 5-semialdehyde. N-Acetyl-L-glutamate 5-semialdehyde + Orthophosphate + NADP+ <=> N-Acetyl-L-glutamate 5-phosphate + NADPH + H+ (R03443, EC 1.2.1.38). Catalysed by N-acetyl-gamma-glutamyl-phosphate reductase: JJN09_20120.
4) N-Acetyl-L-glutamate 5-semialdehyde <=> N-Acetylornithine. N-Acetylornithine + 2-Oxoglutarate <=> N-Acetyl-L-glutamate 5-semialdehyde + L-Glutamate (R02283, EC 2.6.1.11). Catalysed by acetylornithine/N-succinyldiaminopimelate aminotransferase: JJN09_20445, JJN09_28210.
5) N-Acetylornithine <=> L-Ornithine. N-Acetylornithine + H2O <=> Acetate + L-Ornithine (R00669, EC 3.5.1.16). Catalysed by acetylornithine deacetylase: argE (JJN09_07490), argE (JJN09_18575). Alternatively: N-Acetylornithine + L-Glutamate <=> L-Ornithine + N-Acetyl-L-glutamate (R02282, EC 2.3.1.35). Catalysed by glutamate N-acetyltransferase / amino-acid N-acetyltransferase: argJ.

[Pyrimidine degradation, uracil => beta-alanine, thymine => 3-aminoisobutanoate (module M00046, complete in this genome)]
1) Uracil <=> 5,6-Dihydrouracil. 5,6-Dihydrouracil + NAD+ <=> Uracil + NADH + H+ (R00977, EC 1.3.1.1). Catalysed by dihydropyrimidine dehydrogenase (NAD+) subunit PreT: JJN09_08400; dihydropyrimidine dehydrogenase (NAD+) subunit PreA: preA (JJN09_08405).
2) 5,6-Dihydrouracil <=> 3-Ureidopropionate. 5,6-Dihydrouracil + H2O <=> 3-Ureidopropionate (R02269, EC 3.5.2.2). Catalysed by dihydropyrimidinase: hydA (JJN09_08395).
3) 3-Ureidopropionate <=> beta-Alanine. 3-Ureidopropionate + H2O <=> beta-Alanine + CO2 + Ammonia (R00905, EC 3.5.1.6). Catalysed by beta-ureidopropionase / N-carbamoyl-L-amino-acid hydrolase: JJN09_08385, JJN09_10960.
4) New starting compound: Thymine <=> (R)-5,6-Dihydrothymine. (R)-5,6-Dihydrothymine + NAD+ <=> Thymine + NADH + H+ (R11026, EC 1.3.1.1). Catalysed by dihydropyrimidine dehydrogenase (NAD+) subunit PreT: JJN09_08400; dihydropyrimidine dehydrogenase (NAD+) subunit PreA: preA.
5) (R)-5,6-Dihydrothymine <=> (R)-3-Ureidoisobutyrate. (R)-5,6-Dihydrothymine + H2O <=> (R)-3-Ureidoisobutyrate (R03055, EC 3.5.2.2). Catalysed by dihydropyrimidinase: hydA.
6) (R)-3-Ureidoisobutyrate <=> (R)-3-Amino-2-methylpropanoate. (R)-3-Ureidoisobutyrate + H2O <=> (R)-3-Amino-2-methylpropanoate + CO2 + Ammonia (R04666, EC 3.5.1.6). Catalysed by beta-ureidopropionase / N-carbamoyl-L-amino-acid hydrolase: JJN09_08385, JJN09_10960.

[Threonine biosynthesis, aspartate => homoserine => threonine (module M00018, complete in this genome)]
1) L-Aspartate <=> 4-Phospho-L-aspartate. Reaction R00480 (JJN09_14870), as in step 1 of module M00016.
2) 4-Phospho-L-aspartate <=> L-Aspartate 4-semialdehyde. Reaction R02291 (asd), as in step 2 of module M00016.
3) L-Aspartate 4-semialdehyde <=> L-Homoserine. L-Homoserine + NAD+ <=> L-Aspartate 4-semialdehyde + NADH + H+ (R01773, EC 1.1.1.3). Catalysed by homoserine dehydrogenase: JJN09_02210. Alternatively: L-Homoserine + NADP+ <=> L-Aspartate 4-semialdehyde + NADPH + H+ (R01775, EC 1.1.1.3). Catalysed by homoserine dehydrogenase: JJN09_02210.
4) L-Homoserine <=> O-Phospho-L-homoserine. ATP + L-Homoserine <=> ADP + O-Phospho-L-homoserine (R01771, EC 2.7.1.39). Catalysed by phosphoserine / homoserine phosphotransferase: thrH (JJN09_27340); homoserine kinase type II: JJN09_26230.
5) O-Phospho-L-homoserine <=> L-Threonine. O-Phospho-L-homoserine + H2O <=> L-Threonine + Orthophosphate (R01466, EC 4.2.3.1). Catalysed by threonine synthase: JJN09_02205.

[Und-P-alpha-L-Ara4N biosynthesis, UDP-Glc => UDP-L-Ara4FN => Und-P-alpha-L-Ara4N (module M00761, complete in this genome)]
1) UDP-glucose <=> UDP-glucuronate. UDP-glucose + H2O + 2 NAD+ <=> UDP-glucuronate + 2 NADH + 2 H+ (R00286, EC 1.1.1.22). Catalysed by UDPglucose 6-dehydrogenase: JJN09_05160, JJN09_24145.
2) UDP-glucuronate <=> UDP-L-Ara4O. UDP-glucuronate + NAD+ <=> UDP-L-Ara4O + CO2 + NADH + H+ (R07658, EC 1.1.1.305). Catalysed by UDP-4-amino-4-deoxy-L-arabinose formyltransferase / UDP-glucuronic acid dehydrogenase (UDP-4-keto-hexauronic acid decarboxylating): arnA (JJN09_05185).
3) UDP-L-Ara4O <=> UDP-L-Ara4N. UDP-L-Ara4O + L-Glutamate <=> UDP-L-Ara4N + 2-Oxoglutarate (R07659, EC 2.6.1.87). Catalysed by UDP-4-amino-4-deoxy-L-arabinose-oxoglutarate aminotransferase: arnB (JJN09_05195).
4) UDP-L-Ara4N <=> UDP-L-Ara4FN. 10-Formyltetrahydrofolate + UDP-L-Ara4N <=> Tetrahydrofolate + UDP-L-Ara4FN (R07660, EC 2.1.2.13). Catalysed by UDP-4-amino-4-deoxy-L-arabinose formyltransferase / UDP-glucuronic acid dehydrogenase (UDP-4-keto-hexauronic acid decarboxylating): arnA.
5) UDP-L-Ara4FN <=> Undecaprenyl phosphate alpha-L-Ara4FN. UDP-L-Ara4FN + di-trans,poly-cis-Undecaprenyl phosphate <=> Undecaprenyl phosphate alpha-L-Ara4FN + UDP (R07661, EC 2.4.2.53). Catalysed by undecaprenyl-phosphate 4-deoxy-4-formamido-L-arabinose transferase: arnC (JJN09_05190).
6) Undecaprenyl phosphate alpha-L-Ara4FN <=> Undecaprenyl phosphate alpha-L-Ara4N. Undecaprenyl phosphate alpha-L-Ara4FN + H2O <=> Undecaprenyl phosphate alpha-L-Ara4N + Formate (R07662, EC 3.5.1.-). Catalysed by undecaprenyl phosphate-alpha-L-ara4FN deformylase: JJN09_05180.

[Pyrimidine deoxyribonucleotide biosynthesis, UDP => dTTP (module M00938, complete in this genome)]
1) UDP <=> dUDP. Reaction R02018 (JJN09_16685, JJN09_14775), as in step 7 of module M00053.
2) dUDP <=> dUTP. Reaction R02331 (ndk), as in step 8 of module M00053.
3) dUTP <=> dUMP. dUTP + H2O <=> dUMP + Diphosphate (R02100, EC 3.6.1.23). Catalysed by dUTP diphosphatase: dut (JJN09_19280).
4) dUMP <=> dTMP. dUMP + 5,10-Methylenetetrahydrofolate <=> Dihydrofolate + dTMP (R02101, EC 2.1.1.45). Catalysed by thymidylate synthase: JJN09_21460.
5) dTMP <=> dTDP. ATP + dTMP <=> ADP + dTDP (R02094, EC 2.7.4.9). Catalysed by dTMP kinase: JJN09_17190.
6) dTDP <=> dTTP. ATP + dTDP <=> ADP + dTTP (R02093, EC 2.7.4.6). Catalysed by nucleoside-diphosphate kinase: ndk.

[Adenine ribonucleotide degradation, AMP => Urate (module M00958, complete in this genome)]
1) AMP <=> IMP. Reaction R00181. No gene is listed for this step.
2) IMP <=> Inosine. IMP + H2O <=> Inosine + Orthophosphate (R01126, EC 3.1.3.5, 3.1.3.-). Catalysed by 5'-nucleotidase: JJN09_05710, JJN09_17925; 5'/3'-nucleotidase: surE (JJN09_01715), JJN09_05465; GMP/IMP 5'-nucleotidase: yrfG (JJN09_25520).
3) From the substrate of step 1: AMP <=> Adenosine. AMP + H2O <=> Adenosine + Orthophosphate (R00183, EC 3.1.3.5). Catalysed by 5'-nucleotidase: JJN09_05710, JJN09_17925; 5'/3'-nucleotidase: surE, JJN09_05465.
4) Adenosine <=> Inosine. Adenosine + H2O <=> Inosine + Ammonia (R01560, EC 3.5.4.4). Catalysed by purine-nucleoside/S-methyl-5'-thioadenosine phosphorylase / adenosine deaminase: pgeF.
5) Inosine <=> Hypoxanthine. Inosine + Orthophosphate <=> Hypoxanthine + alpha-D-Ribose 1-phosphate (R01863, EC 2.4.2.1). Catalysed by purine-nucleoside/S-methyl-5'-thioadenosine phosphorylase / adenosine deaminase: pgeF; purine/pyrimidine-nucleoside phosphorylase: JJN09_18185.
6) Hypoxanthine <=> Xanthine. Hypoxanthine + NAD+ + H2O <=> Xanthine + NADH + H+ (R01768, EC 1.17.1.4). Catalysed by xanthine dehydrogenase YagR molybdenum-binding subunit: JJN09_11325; xanthine dehydrogenase YagS FAD-binding subunit: JJN09_11330; xanthine dehydrogenase small subunit: xdhA (JJN09_27135); xanthine dehydrogenase large subunit: xdhB (JJN09_27140); xanthine dehydrogenase YagT iron-sulfur-binding subunit: paoA (JJN09_11335).
7) Xanthine <=> Urate. Xanthine + NAD+ + H2O <=> Urate + NADH + H+ (R02103, EC 1.17.1.4). Catalysed by xanthine dehydrogenase YagR molybdenum-binding subunit: JJN09_11325; xanthine dehydrogenase YagS FAD-binding subunit: JJN09_11330; xanthine dehydrogenase small subunit: xdhA; xanthine dehydrogenase large subunit: xdhB; xanthine dehydrogenase YagT iron-sulfur-binding subunit: paoA.

[Guanine ribonucleotide biosynthesis, IMP => GDP,GTP (module M00050, complete in this genome)]
1) IMP <=> Xanthosine 5'-phosphate. IMP + NAD+ + H2O <=> Xanthosine 5'-phosphate + NADH + H+ (R01130, EC 1.1.1.205). Catalysed by IMP dehydrogenase: guaB (JJN09_13195).
2) Xanthosine 5'-phosphate <=> GMP. ATP + Xanthosine 5'-phosphate + Ammonia <=> AMP + Diphosphate + GMP (R01230, EC 6.3.5.2). Catalysed by GMP synthase (glutamine-hydrolysing): guaA (JJN09_13200). Alternatively: ATP + Xanthosine 5'-phosphate + L-Glutamine + H2O <=> AMP + Diphosphate + GMP + L-Glutamate (R01231, EC 6.3.5.2). Catalysed by GMP synthase (glutamine-hydrolysing): guaA.
3) GMP <=> GDP. ATP + GMP <=> ADP + GDP (R00332, EC 2.7.4.8). Catalysed by guanylate kinase: gmk (JJN09_19320).
4) GDP <=> GTP. ATP + GDP <=> ADP + GTP (R00330, EC 2.7.4.6). Catalysed by nucleoside-diphosphate kinase: ndk.

[Pyrimidine ribonucleotide biosynthesis, UMP => UDP/UTP,CDP/CTP (module M00052, complete in this genome)]
1) UMP <=> UDP. ATP + UMP <=> ADP + UDP (R00158, EC 2.7.4.22). Catalysed by uridylate kinase: pyrH (JJN09_01845).
2) UDP <=> UTP. ATP + UDP <=> ADP + UTP (R00156, EC 2.7.4.6). Catalysed by nucleoside-diphosphate kinase: ndk.
3) UTP <=> CTP. ATP + UTP + Ammonia <=> ADP + Orthophosphate + CTP (R00571, EC 6.3.4.2). Catalysed by CTP synthase: JJN09_01765. Alternatively: ATP + UTP + L-Glutamine + H2O <=> ADP + Orthophosphate + CTP + L-Glutamate (R00573, EC 6.3.4.2). Catalysed by CTP synthase: JJN09_01765.
4) CTP <=> CDP. ATP + CDP <=> ADP + CTP (R00570, EC 2.7.4.6). Catalysed by nucleoside-diphosphate kinase: ndk.

[Tyrosine degradation, tyrosine => homogentisate (module M00044, complete in this genome)]
1) L-Tyrosine <=> 3-(4-Hydroxyphenyl)pyruvate. L-Tyrosine + 2-Oxoglutarate <=> 3-(4-Hydroxyphenyl)pyruvate + L-Glutamate (R00734, EC 2.6.1.1, 2.6.1.57, 2.6.1.9). Catalysed by aspartate aminotransferase: JJN09_29175; histidinol-phosphate aminotransferase: JJN09_02970, JJN09_17610; aromatic-amino-acid transaminase: JJN09_23415.
2) 3-(4-Hydroxyphenyl)pyruvate <=> Homogentisate. 3-(4-Hydroxyphenyl)pyruvate + Oxygen <=> Homogentisate + CO2 (R02521, EC 1.13.11.27). Catalysed by 4-hydroxyphenylpyruvate dioxygenase: hppD (JJN09_04870).
3) Homogentisate <=> 4-Maleylacetoacetate. Homogentisate + Oxygen <=> 4-Maleylacetoacetate (R02519, EC 1.13.11.5). Catalysed by homogentisate 1,2-dioxygenase: JJN09_02785.
4) 4-Maleylacetoacetate <=> 4-Fumarylacetoacetate (R03181, EC 5.2.1.2). Catalysed by maleylacetoacetate isomerase: maiA (JJN09_02775).
5) 4-Fumarylacetoacetate <=> Acetoacetate + Fumarate. Acetoacetate + Fumarate <=> 4-Fumarylacetoacetate + H2O (R01364, EC 3.7.1.2). Catalysed by fumarylacetoacetase: fahA (JJN09_02780).

[NAD biosynthesis, aspartate => quinolinate => NAD (module M00115, complete in this genome)]
1) L-Aspartate <=> Iminoaspartate. L-Aspartate + Oxygen <=> Iminoaspartate + Hydrogen peroxide (R00481, EC 1.4.3.16). Catalysed by L-aspartate oxidase: nadB (JJN09_00555).
2) Iminoaspartate <=> Quinolinate. Quinolinate + 2 H2O + Orthophosphate <=> Iminoaspartate + Glycerone phosphate (R04292, EC 2.5.1.72). Catalysed by quinolinate synthase: nadA (JJN09_14225).
3) Quinolinate <=> Nicotinate D-ribonucleotide. Nicotinate D-ribonucleotide + Diphosphate + CO2 <=> Quinolinate + 5-Phospho-alpha-D-ribose 1-diphosphate (R03348, EC 2.4.2.19). Catalysed by nicotinate-nucleotide pyrophosphorylase (carboxylating): JJN09_03410.
4) Nicotinate D-ribonucleotide <=> Deamino-NAD+. ATP + Nicotinate D-ribonucleotide <=> Diphosphate + Deamino-NAD+ (R03005, EC 2.7.7.18). Catalysed by nicotinate-nucleotide adenylyltransferase: nadD (JJN09_22600).
5) Deamino-NAD+ <=> NAD+. ATP + Deamino-NAD+ + Ammonia <=> AMP + Diphosphate + NAD+ (R00189, EC 6.3.1.5). Catalysed by NAD+ synthase: nadE (JJN09_15725).

[Coenzyme A biosynthesis, pantothenate => CoA (module M00120, complete in this genome)]
1) Pantothenate <=> D-4'-Phosphopantothenate. ATP + Pantothenate <=> ADP + D-4'-Phosphopantothenate (R03018, EC 2.7.1.33). Catalysed by type I pantothenate kinase: JJN09_18520; type III pantothenate kinase: JJN09_29385.
2) D-4'-Phosphopantothenate <=> (R)-4'-Phosphopantothenoyl-L-cysteine. CTP + D-4'-Phosphopantothenate + L-Cysteine <=> CMP + Diphosphate + (R)-4'-Phosphopantothenoyl-L-cysteine (R04231, EC 6.3.2.5). Catalysed by phosphopantothenoylcysteine decarboxylase / phosphopantothenate---cysteine ligase: coaBC (JJN09_19275).
3) (R)-4'-Phosphopantothenoyl-L-cysteine <=> Pantetheine 4'-phosphate. (R)-4'-Phosphopantothenoyl-L-cysteine <=> Pantetheine 4'-phosphate + CO2 (R03269, EC 4.1.1.36). Catalysed by phosphopantothenoylcysteine decarboxylase / phosphopantothenate---cysteine ligase: coaBC.
4) Pantetheine 4'-phosphate <=> Dephospho-CoA. ATP + Pantetheine 4'-phosphate <=> Diphosphate + Dephospho-CoA (R03035, EC 2.7.7.3). Catalysed by pantetheine-phosphate adenylyltransferase: coaD (JJN09_21345).
5) Dephospho-CoA <=> CoA. ATP + Dephospho-CoA <=> ADP + CoA (R00130, EC 2.7.1.24). Catalysed by dephospho-CoA kinase: JJN09_21800.
